Pathway: Metabolic pathways - Lactobacillus delbrueckii subsp. bulgaricus ATCC BAA-365 (part 2 of 3)
KEGG pathway lbu01100
Organism: Lactobacillus delbrueckii subsp. bulgaricus ATCC BAA-365 (Prokaryotes > Bacteria > Bacilli > Lactobacillus)
Projected from a reference pathway through KEGG orthologs, so not all of it need apply to this organism.

[Pimeloyl-ACP biosynthesis, BioC-BioH pathway, malonyl-ACP => pimeloyl-ACP (module M00572, partly present)]
1) Malonyl-[acyl-carrier protein] <=> Malonyl-[acp] methyl ester. Reaction R09543. No gene is listed for this step.
2) Malonyl-[acp] methyl ester <=> 3-Ketoglutaryl-[acp] methyl ester. Malonyl-[acp] methyl ester + Malonyl-[acyl-carrier protein] <=> 3-Ketoglutaryl-[acp] methyl ester + CO2 + Acyl-carrier protein (R10115, EC 2.3.1.179). Catalysed by 3-oxoacyl-[acyl-carrier-protein] synthase II: LBUL_0822.
3) 3-Ketoglutaryl-[acp] methyl ester <=> 3-Hydroxyglutaryl-[acp] methyl ester. 3-Ketoglutaryl-[acp] methyl ester + NADPH + H+ <=> 3-Hydroxyglutaryl-[acp] methyl ester + NADP+ (R10116, EC 1.1.1.100). Catalysed by 3-oxoacyl-[acyl-carrier protein] reductase: LBUL_0532, LBUL_0821.
4) 3-Hydroxyglutaryl-[acp] methyl ester <=> Enoylglutaryl-[acp] methyl ester. 3-Hydroxyglutaryl-[acp] methyl ester <=> Enoylglutaryl-[acp] methyl ester + H2O (R10117, EC 4.2.1.59). Catalysed by 3-hydroxyacyl-[acyl-carrier-protein] dehydratase: LBUL_0824, LBUL_1607.
5) Enoylglutaryl-[acp] methyl ester <=> Glutaryl-[acp] methyl ester. Enoylglutaryl-[acp] methyl ester + NADPH + H+ <=> Glutaryl-[acp] methyl ester + NADP+ (R10118, EC 1.3.1.10). Catalysed by enoyl-[acyl-carrier protein] reductase I: LBUL_0828.
6) Glutaryl-[acp] methyl ester <=> 3-Ketopimeloyl-[acp] methyl ester. Glutaryl-[acp] methyl ester + Malonyl-[acyl-carrier protein] <=> 3-Ketopimeloyl-[acp] methyl ester + CO2 + Acyl-carrier protein (R10119, EC 2.3.1.179). Catalysed by 3-oxoacyl-[acyl-carrier-protein] synthase II: LBUL_0822.
7) 3-Ketopimeloyl-[acp] methyl ester <=> 3-Hydroxypimeloyl-[acp] methyl ester. 3-Ketopimeloyl-[acp] methyl ester + NADPH + H+ <=> 3-Hydroxypimeloyl-[acp] methyl ester + NADP+ (R10120, EC 1.1.1.100). Catalysed by 3-oxoacyl-[acyl-carrier protein] reductase: LBUL_0532, LBUL_0821.
8) 3-Hydroxypimeloyl-[acp] methyl ester <=> Enoylpimeloyl-[acp] methyl ester. 3-Hydroxypimeloyl-[acp] methyl ester <=> Enoylpimeloyl-[acp] methyl ester + H2O (R10121, EC 4.2.1.59). Catalysed by 3-hydroxyacyl-[acyl-carrier-protein] dehydratase: LBUL_0824, LBUL_1607.
9) Enoylpimeloyl-[acp] methyl ester <=> Pimeloyl-[acyl-carrier protein] methyl ester. Enoylpimeloyl-[acp] methyl ester + NADPH + H+ <=> Pimeloyl-[acyl-carrier protein] methyl ester + NADP+ (R10122, EC 1.3.1.10). Catalysed by enoyl-[acyl-carrier protein] reductase I: LBUL_0828.
10) Pimeloyl-[acyl-carrier protein] methyl ester <=> Pimeloyl-[acyl-carrier protein]. Reaction R09725. No gene is listed for this step.

[De novo pyrimidine biosynthesis, glutamine (+ PRPP) => UMP (module M00051, partly present)]
1) L-Glutamine <=> Carbamoyl phosphate. 2 ATP + L-Glutamine + HCO3- + H2O <=> 2 ADP + Orthophosphate + L-Glutamate + Carbamoyl phosphate (R00575, EC 6.3.5.5). Catalysed by carbamoyl-phosphate synthase large subunit: LBUL_0932, LBUL_1950; carbamoyl-phosphate synthase small subunit: LBUL_0931, LBUL_0975, LBUL_1034, LBUL_1951.
2) Carbamoyl phosphate <=> N-Carbamoyl-L-aspartate. Carbamoyl phosphate + L-Aspartate <=> Orthophosphate + N-Carbamoyl-L-aspartate (R01397, EC 2.1.3.2). Catalysed by aspartate carbamoyltransferase catalytic subunit: LBUL_1953.
3) N-Carbamoyl-L-aspartate <=> (S)-Dihydroorotate. (S)-Dihydroorotate + H2O <=> N-Carbamoyl-L-aspartate (R01993, EC 3.5.2.3). Catalysed by dihydroorotase: LBUL_1952.
4) (S)-Dihydroorotate <=> Orotate. (S)-Dihydroorotate + Fumarate <=> Orotate + Succinate (R01867, EC 1.3.98.1). Catalysed by dihydroorotate dehydrogenase (fumarate): LBUL_1421, LBUL_1955.
5) Orotate + 5-Phospho-alpha-D-ribose 1-diphosphate <=> Orotidine 5'-phosphate. Orotidine 5'-phosphate + Diphosphate <=> Orotate + 5-Phospho-alpha-D-ribose 1-diphosphate (R01870, EC 2.4.2.10). Catalysed by orotate phosphoribosyltransferase: LBUL_1423.
6) Orotidine 5'-phosphate <=> UMP. Orotidine 5'-phosphate <=> UMP + CO2 (R00965, EC 4.1.1.23). Catalysed by orotidine-5'-phosphate decarboxylase: LBUL_1422.

[C5 isoprenoid biosynthesis, mevalonate pathway (module M00095, partly present)]
1) Acetyl-CoA <=> Acetoacetyl-CoA. 2 Acetyl-CoA <=> CoA + Acetoacetyl-CoA (R00238, EC 2.3.1.9). Catalysed by acetyl-CoA C-acetyltransferase: LBUL_0804.
2) Acetoacetyl-CoA + Acetyl-CoA <=> (S)-3-Hydroxy-3-methylglutaryl-CoA. (S)-3-Hydroxy-3-methylglutaryl-CoA + CoA <=> Acetyl-CoA + H2O + Acetoacetyl-CoA (R01978, EC 2.3.3.10). Catalysed by hydroxymethylglutaryl-CoA synthase: LBUL_0806.
3) (S)-3-Hydroxy-3-methylglutaryl-CoA <=> (R)-Mevalonate. Reaction R02082. No gene is listed for this step.
4) (R)-Mevalonate <=> (R)-5-Phosphomevalonate. ATP + (R)-Mevalonate <=> ADP + (R)-5-Phosphomevalonate (R02245, EC 2.7.1.36). Catalysed by mevalonate kinase: LBUL_0906.
5) (R)-5-Phosphomevalonate <=> (R)-5-Diphosphomevalonate. ATP + (R)-5-Phosphomevalonate <=> ADP + (R)-5-Diphosphomevalonate (R03245, EC 2.7.4.2). Catalysed by phosphomevalonate kinase: LBUL_0904.
6) (R)-5-Diphosphomevalonate <=> Isopentenyl diphosphate. ATP + (R)-5-Diphosphomevalonate <=> ADP + Orthophosphate + Isopentenyl diphosphate + CO2 (R01121, EC 4.1.1.33). Catalysed by diphosphomevalonate decarboxylase: LBUL_0905.
7) Isopentenyl diphosphate <=> Dimethylallyl diphosphate (R01123, EC 5.3.3.2). Catalysed by isopentenyl-diphosphate Delta-isomerase: LBUL_0903.

[Guanine ribonucleotide biosynthesis, IMP => GDP,GTP (module M00050, partly present)]
1) IMP <=> Xanthosine 5'-phosphate. IMP + NAD+ + H2O <=> Xanthosine 5'-phosphate + NADH + H+ (R01130, EC 1.1.1.205). Catalysed by IMP dehydrogenase: LBUL_0251.
2) Xanthosine 5'-phosphate <=> GMP. ATP + Xanthosine 5'-phosphate + Ammonia <=> AMP + Diphosphate + GMP (R01230, EC 6.3.5.2). Catalysed by GMP synthase (glutamine-hydrolysing): LBUL_0252. Alternatively: ATP + Xanthosine 5'-phosphate + L-Glutamine + H2O <=> AMP + Diphosphate + GMP + L-Glutamate (R01231, EC 6.3.5.2). Catalysed by GMP synthase (glutamine-hydrolysing): LBUL_0252.
3) GMP <=> GDP. ATP + GMP <=> ADP + GDP (R00332, EC 2.7.4.8). Catalysed by guanylate kinase: LBUL_1312, LBUL_1870.
4) GDP <=> GTP. Reaction R00330. No gene is listed for this step.

[Pyrimidine ribonucleotide biosynthesis, UMP => UDP/UTP,CDP/CTP (module M00052, partly present)]
1) UMP <=> UDP. ATP + UMP <=> ADP + UDP (R00158, EC 2.7.4.22). Catalysed by uridylate kinase: LBUL_1252.
2) UDP <=> UTP. Reaction R00156. No gene is listed for this step.
3) UTP <=> CTP. ATP + UTP + Ammonia <=> ADP + Orthophosphate + CTP (R00571, EC 6.3.4.2). Catalysed by CTP synthase: LBUL_0309. Alternatively: ATP + UTP + L-Glutamine + H2O <=> ADP + Orthophosphate + CTP + L-Glutamate (R00573, EC 6.3.4.2). Catalysed by CTP synthase: LBUL_0309.
4) CTP <=> CDP. Reaction R00570. No gene is listed for this step.

[C1-unit interconversion, prokaryotes (module M00140, partly present)]
1) Tetrahydrofolate <=> 5,10-Methylenetetrahydrofolate. Reaction R00945. No gene is listed for this step.
2) 5,10-Methylenetetrahydrofolate <=> 5,10-Methenyltetrahydrofolate. 5,10-Methylenetetrahydrofolate + NADP+ <=> 5,10-Methenyltetrahydrofolate + NADPH (R01220, EC 1.5.1.5). Catalysed by methylenetetrahydrofolate dehydrogenase (NADP+) / methenyltetrahydrofolate cyclohydrolase: LBUL_1320.
3) 5,10-Methenyltetrahydrofolate <=> 10-Formyltetrahydrofolate. 5,10-Methenyltetrahydrofolate + H2O <=> 10-Formyltetrahydrofolate + H+ (R01655, EC 3.5.4.9). Catalysed by methylenetetrahydrofolate dehydrogenase (NADP+) / methenyltetrahydrofolate cyclohydrolase: LBUL_1320.
4) 10-Formyltetrahydrofolate <=> Tetrahydrofolate. Tetrahydrofolate + Formate + ATP <=> ADP + Orthophosphate + 10-Formyltetrahydrofolate (R00943, EC 6.3.4.3). Catalysed by formate--tetrahydrofolate ligase: LBUL_0928.

[Cysteine biosynthesis, methionine => cysteine (module M00609, partly present)]
1) L-Methionine <=> S-Adenosyl-L-methionine. Orthophosphate + Diphosphate + S-Adenosyl-L-methionine <=> ATP + L-Methionine + H2O (R00177, EC 2.5.1.6). Catalysed by S-adenosylmethionine synthetase: LBUL_1455.
2) S-Adenosyl-L-methionine <=> S-Adenosyl-L-homocysteine. Reaction R10404. No gene is listed for this step.
3) S-Adenosyl-L-homocysteine <=> S-Ribosyl-L-homocysteine. S-Adenosyl-L-homocysteine + H2O <=> S-Ribosyl-L-homocysteine + Adenine (R00194, EC 3.2.2.9). Catalysed by adenosylhomocysteine nucleosidase: LBUL_0685.
4) S-Ribosyl-L-homocysteine <=> L-Homocysteine. S-Ribosyl-L-homocysteine <=> (S)-4,5-Dihydroxypentane-2,3-dione + L-Homocysteine (R01291, EC 4.4.1.21). Catalysed by S-ribosylhomocysteine lyase: LBUL_0088, LBUL_1233.
5) L-Homocysteine <=> L-Cystathionine. Reaction R10305. No gene is listed for this step.
6) L-Cystathionine <=> L-Cysteine. Reaction R01001. No gene is listed for this step.

[Pyrimidine deoxyribonucleotide biosynthesis, UDP => dTTP (module M00938, partly present)]
1) UDP <=> dUDP. Reaction R02018. No gene is listed for this step.
2) dUDP <=> dUTP. Reaction R02331. No gene is listed for this step.
3) dUTP <=> dUMP. dUTP + H2O <=> dUMP + Diphosphate (R02100, EC 3.6.1.23). Catalysed by dUTP diphosphatase: LBUL_1602.
4) dUMP <=> dTMP. dUMP + 5,10-Methylenetetrahydrofolate <=> Dihydrofolate + dTMP (R02101, EC 2.1.1.45). Catalysed by thymidylate synthase: LBUL_0720.
5) dTMP <=> dTDP. ATP + dTMP <=> ADP + dTDP (R02094, EC 2.7.4.9). Catalysed by dTMP kinase: LBUL_1511.
6) dTDP <=> dTTP. Reaction R02093. No gene is listed for this step.

[Adenine ribonucleotide biosynthesis, IMP => ADP,ATP (module M00049, partly present)]
1) IMP <=> N6-(1,2-Dicarboxyethyl)-AMP. Reaction R01135. No gene is listed for this step.
2) N6-(1,2-Dicarboxyethyl)-AMP <=> AMP. N6-(1,2-Dicarboxyethyl)-AMP <=> Fumarate + AMP (R01083, EC 4.3.2.2). Catalysed by adenylosuccinate lyase: LBUL_1339.
3) AMP <=> ADP. ATP + AMP <=> 2 ADP (R00127, EC 2.7.4.3). Catalysed by adenylate kinase: LBUL_0371.
4) ADP <=> ATP. Reaction R00331. No gene is listed for this step.

[Further reactions]
* 3-Oxohexanoyl-CoA <=> Butanoyl-CoA + Acetyl-CoA. Acetyl-CoA + Butanoyl-CoA <=> CoA + 3-Oxohexanoyl-CoA (R01177, EC 2.3.1.9). Catalysed by acetyl-CoA C-acetyltransferase: LBUL_0804.
* Fumarate <=> (S)-Malate. (S)-Malate <=> Fumarate + H2O (R01082, EC 4.2.1.2). Catalysed by fumarate hydratase, class II: LBUL_1930.
* 2-Hydroxymuconate <=> gamma-Oxalocrotonate (R03966, EC 5.3.2.6). Catalysed by 4-oxalocrotonate tautomerase: LBUL_0042.
* 2-Hydroxy-5-methyl-cis,cis-muconate <=> 2-Oxo-5-methyl-cis-muconate (R05389, EC 5.3.2.6). Catalysed by 4-oxalocrotonate tautomerase: LBUL_0042.
* Phosphoenolpyruvate <=> Oxaloacetate. Orthophosphate + Oxaloacetate <=> H2O + Phosphoenolpyruvate + CO2 (R00345, EC 4.1.1.31). Catalysed by phosphoenolpyruvate carboxylase: LBUL_0443.
* D-Erythrose 4-phosphate + Glycerone phosphate <=> Sedoheptulose 1,7-bisphosphate. Sedoheptulose 1,7-bisphosphate <=> Glycerone phosphate + D-Erythrose 4-phosphate (R01829, EC 4.1.2.13). Catalysed by fructose-bisphosphate aldolase, class II: LBUL_1433.
* 5'-Methylthioadenosine <=> 5-Methylthio-D-ribose. 5'-Methylthioadenosine + H2O <=> Adenine + 5-Methylthio-D-ribose (R01401, EC 3.2.2.9). Catalysed by adenosylhomocysteine nucleosidase: LBUL_0685.
* 3-Methyl-2-oxobutanoic acid <=> L-Valine. L-Valine + 2-Oxoglutarate <=> 3-Methyl-2-oxobutanoic acid + L-Glutamate (R01214, EC 2.6.1.42). Catalysed by branched-chain amino acid aminotransferase: LBUL_1219.
* (S)-3-Methyl-2-oxopentanoic acid <=> L-Isoleucine. L-Isoleucine + 2-Oxoglutarate <=> (S)-3-Methyl-2-oxopentanoic acid + L-Glutamate (R02199, EC 2.6.1.42). Catalysed by branched-chain amino acid aminotransferase: LBUL_1219.
* L-2-Aminoadipate <=> 2-Oxoadipate. L-2-Aminoadipate + 2-Oxoglutarate <=> 2-Oxoadipate + L-Glutamate (R01939, EC 2.6.1.39). Catalysed by 2-aminoadipate transaminase: LBUL_0737.
* D-Glycerate <=> 2-Phospho-D-glycerate. D-Glycerate + ATP <=> 2-Phospho-D-glycerate + ADP (R08572, EC 2.7.1.165). Catalysed by glycerate 2-kinase: LBUL_0949.
* L-Glutamate <=> L-Glutamyl-tRNA(Glu). tRNA(Glu) + L-Glutamate + ATP <=> L-Glutamyl-tRNA(Glu) + Diphosphate + AMP (R05578, EC 6.1.1.24). Catalysed by nondiscriminating glutamyl-tRNA synthetase: LBUL_1560.
* 2-Phosphoglycolate <=> Glycolate. 2-Phosphoglycolate + H2O <=> Glycolate + Orthophosphate (R01334, EC 3.1.3.18). Catalysed by phosphoglycolate phosphatase: LBUL_1077.
* Glyoxylate + L-Glutamate <=> 2-Oxoglutarate + Glycine. Glycine + 2-Oxoglutarate <=> Glyoxylate + L-Glutamate (R00372, EC 2.6.1.-). Catalysed by 2-aminoadipate transaminase: LBUL_0737.
* Glyoxylate <=> Glycine. L-Alanine + Glyoxylate <=> Pyruvate + Glycine (R00369, EC 2.6.1.-). Catalysed by 2-aminoadipate transaminase: LBUL_0737.
* Riboflavin <=> FMN. ATP + Riboflavin <=> ADP + FMN (R00549, EC 2.7.1.26). Catalysed by riboflavin kinase / FMN adenylyltransferase: LBUL_1230.
* FMN <=> FAD. ATP + FMN <=> Diphosphate + FAD (R00161, EC 2.7.7.2). Catalysed by riboflavin kinase / FMN adenylyltransferase: LBUL_1230.
* Adenylyl-[sulfur-carrier protein] <=> Thiocarboxy-[sulfur-carrier protein]. [Enzyme]-S-sulfanylcysteine + Adenylyl-[sulfur-carrier protein] + Reduced acceptor <=> AMP + Thiocarboxy-[sulfur-carrier protein] + [Enzyme]-cysteine + Acceptor (R07461, EC 2.8.1.4). Catalysed by tRNA uracil 4-sulfurtransferase: LBUL_0657.
* N-Acetyl-L-2-amino-6-oxopimelate <=> N6-Acetyl-LL-2,6-diaminoheptanedioate. N6-Acetyl-LL-2,6-diaminoheptanedioate + 2-Oxoglutarate <=> N-Acetyl-L-2-amino-6-oxopimelate + L-Glutamate (R04467, EC 2.6.1.-). Catalysed by aminotransferase: LBUL_0392, LBUL_1180.
* meso-2,6-Diaminoheptanedioate <=> L-Lysine. meso-2,6-Diaminoheptanedioate <=> L-Lysine + CO2 (R00451, EC 4.1.1.20). Catalysed by diaminopimelate decarboxylase: LBUL_1181.
* Cob(II)yrinate a,c diamide <=> Adenosyl cobyrinate a,c diamide. 2 ATP + 2 Cob(II)yrinate a,c diamide + [Reduced NADPH---hemoprotein reductase] <=> 2 Triphosphate + 2 Adenosyl cobyrinate a,c diamide + [Oxidized NADPH---hemoprotein reductase] (R12184, EC 2.5.1.17). Catalysed by cob(I)alamin adenosyltransferase: LBUL_0082.
* Nicotinate D-ribonucleotide <=> Deamino-NAD+. ATP + Nicotinate D-ribonucleotide <=> Diphosphate + Deamino-NAD+ (R03005, EC 2.7.7.18). Catalysed by nicotinate-nucleotide adenylyltransferase: LBUL_1394.
* Deamino-NAD+ <=> NAD+. ATP + Deamino-NAD+ + Ammonia <=> AMP + Diphosphate + NAD+ (R00189, EC 6.3.1.5). Catalysed by NAD+ synthase: LBUL_0405.
* L-Leucine <=> 4-Methyl-2-oxopentanoate. L-Leucine + 2-Oxoglutarate <=> 4-Methyl-2-oxopentanoate + L-Glutamate (R01090, EC 2.6.1.42). Catalysed by branched-chain amino acid aminotransferase: LBUL_1219.
* D-Fructose 6-phosphate <=> D-Mannose 6-phosphate. D-Mannose 6-phosphate <=> D-Fructose 6-phosphate (R00772, EC 5.3.1.8). Catalysed by mannose-6-phosphate isomerase: LBUL_0050.
* Anthraniloyl-CoA <=> 2-Methylquinolin-4-ol. Anthraniloyl-CoA + 2 Malonyl-CoA <=> 2-Methylquinolin-4-ol + 3 CO2 + 3 CoA (R12049, EC 2.3.1.-). Catalysed by acyl carrier protein: LBUL_0819, LBUL_1294.
* Shikimate <=> Shikimate 3-phosphate. ATP + Shikimate <=> ADP + Shikimate 3-phosphate (R02412, EC 2.7.1.71). Catalysed by shikimate kinase: LBUL_1426.
* 5,10-Methylenetetrahydrofolate <=> 5-Methyltetrahydrofolate. 5-Methyltetrahydrofolate + NAD+ <=> 5,10-Methylenetetrahydrofolate + NADH + H+ (R07168, EC 1.5.1.54). Catalysed by methylenetetrahydrofolate reductase (NADH): LBUL_1231.
* D-Glyceraldehyde 3-phosphate <=> 3-Phospho-D-glycerate. D-Glyceraldehyde 3-phosphate + NADP+ + H2O <=> 3-Phospho-D-glycerate + NADPH + H+ (R01058, EC 1.2.1.9). Catalysed by glyceraldehyde-3-phosphate dehydrogenase (NADP+): LBUL_1096.
* IMP <=> Inosine. IMP + H2O <=> Inosine + Orthophosphate (R01126, EC 3.1.3.5). Catalysed by 5'-nucleotidase: LBUL_1272.
* AMP <=> Adenosine. AMP + H2O <=> Adenosine + Orthophosphate (R00183, EC 3.1.3.5). Catalysed by 5'-nucleotidase: LBUL_1272.
* Adenosine <=> Inosine. Adenosine + H2O <=> Inosine + Ammonia (R01560, EC 3.5.4.4). Catalysed by adenosine deaminase: LBUL_1358.
* Thiamin monophosphate <=> Thiamine. Thiamin monophosphate + H2O <=> Thiamine + Orthophosphate (R02135, EC 3.1.3.100). Catalysed by ribosome biogenesis GTPase / thiamine phosphate phosphatase: LBUL_1305.
* Thiamine <=> Thiamin diphosphate. ATP + Thiamine <=> AMP + Thiamin diphosphate (R00619, EC 2.7.6.2). Catalysed by thiamine pyrophosphokinase: LBUL_1304.
* Ammonia <=> L-Glutamine. ATP + L-Glutamate + Ammonia <=> ADP + Orthophosphate + L-Glutamine (R00253, EC 6.3.1.2). Catalysed by glutamine synthetase: LBUL_1368.
* Reduced FMN <=> FMN. Reduced FMN + NAD+ <=> FMN + NADH + H+ (R05705, EC 1.5.1.36). Catalysed by flavin reductase (NADH) subunit 1: LBUL_1907; flavin reductase (NADH) subunit 2: LBUL_1906.
* Decaprenol phosphate + UDP-N-acetyl-D-glucosamine <=> GlcNAc-pyrophosphoryldecaprenol. UDP-N-acetyl-D-glucosamine + Decaprenol phosphate <=> UMP + GlcNAc-pyrophosphoryldecaprenol (R12075, EC 2.7.8.35). Catalysed by UDP-GlcNAc:undecaprenyl-phosphate/decaprenyl-phosphate GlcNAc-1-phosphate transferase: LBUL_0537.
* S-Adenosyl-L-methionine <=> S-Adenosyl-L-homocysteine. S-Adenosyl-L-methionine + DNA cytosine <=> S-Adenosyl-L-homocysteine + 5-Methylcytosine in DNA (R04858, EC 2.1.1.37). Catalysed by DNA (cytosine-5)-methyltransferase 1: LBUL_1142.
* 1-Acyl-sn-glycerol 3-phosphate <=> Phosphatidate. Phosphatidate + CoA <=> 1-Acyl-sn-glycerol 3-phosphate + Acyl-CoA (R02241, EC 2.3.1.51). Catalysed by 1-acyl-sn-glycerol-3-phosphate acyltransferase: LBUL_1256.
* GMP <=> Guanosine. GMP + H2O <=> Guanosine + Orthophosphate (R01227, EC 3.1.3.5). Catalysed by 5'-nucleotidase: LBUL_1272.
* Chorismate <=> Prephenate (R01715, EC 5.4.99.5). Catalysed by chorismate mutase: LBUL_1260.
* Phosphatidate <=> CDP-diacylglycerol. CTP + Phosphatidate <=> Diphosphate + CDP-diacylglycerol (R01799, EC 2.7.7.41). Catalysed by phosphatidate cytidylyltransferase: LBUL_1249.
* L-Ornithine <=> Putrescine. L-Ornithine <=> Putrescine + CO2 (R00670, EC 4.1.1.17). Catalysed by ornithine decarboxylase: LBUL_0489, LBUL_1645.
* D-Glucose 1-phosphate <=> D-Glucose 6-phosphate (R08639, EC 5.4.2.2). Catalysed by phosphoglucomutase: LBUL_1643.
* UDP-N-acetyl-alpha-D-glucosamine <=> UDP-N-acetyl-D-mannosamine (R00420, EC 5.1.3.14). Catalysed by UDP-N-acetylglucosamine 2-epimerase (non-hydrolysing): LBUL_0493.
* D-Ribose 5-phosphate <=> 5-Phospho-alpha-D-ribose 1-diphosphate. ATP + D-Ribose 5-phosphate <=> AMP + 5-Phospho-alpha-D-ribose 1-diphosphate (R01049, EC 2.7.6.1). Catalysed by ribose-phosphate pyrophosphokinase: LBUL_0156, LBUL_0305.
* Malonyl-[acyl-carrier protein] + Hexadecanoyl-[acp] <=> 3-Oxostearoyl-[acp]. Hexadecanoyl-[acp] + Malonyl-[acyl-carrier protein] <=> 3-Oxostearoyl-[acp] + Acyl-carrier protein + CO2 (R07762, EC 2.3.1.179). Catalysed by 3-oxoacyl-[acyl-carrier-protein] synthase II: LBUL_0822.
* 3-Oxostearoyl-[acp] <=> (3R)-3-Hydroxyoctadecanoyl-[acyl-carrier protein]. 3-Oxostearoyl-[acp] + NADPH + H+ <=> (3R)-3-Hydroxyoctadecanoyl-[acyl-carrier protein] + NADP+ (R07763, EC 1.1.1.100). Catalysed by 3-oxoacyl-[acyl-carrier protein] reductase: LBUL_0532, LBUL_0821.
* (3R)-3-Hydroxyoctadecanoyl-[acyl-carrier protein] <=> (2E)-Octadecenoyl-[acp]. (3R)-3-Hydroxyoctadecanoyl-[acyl-carrier protein] <=> (2E)-Octadecenoyl-[acp] + H2O (R07764, EC 2.3.1.-, 4.2.1.-). Catalysed by 3-hydroxyacyl-[acyl-carrier-protein] dehydratase: LBUL_0824, LBUL_1607.
* (2E)-Octadecenoyl-[acp] <=> Octadecanoyl-[acyl-carrier protein]. (2E)-Octadecenoyl-[acp] + NADH + H+ <=> Octadecanoyl-[acyl-carrier protein] + NAD+ (R07765, EC 1.3.1.9). Catalysed by enoyl-[acyl-carrier protein] reductase I: LBUL_0828.
* CoA <=> Acyl-carrier protein. CoA + Apo-[acyl-carrier protein] <=> Adenosine 3',5'-bisphosphate + Acyl-carrier protein (R01625, EC 2.7.8.7). Catalysed by holo-[acyl-carrier protein] synthase: LBUL_0314.
* Propanoyl-CoA <=> Propanoyl phosphate. Propanoyl-CoA + Orthophosphate <=> Propanoyl phosphate + CoA (R00921, EC 2.3.1.8). Catalysed by phosphate acetyltransferase: LBUL_0574.
* Fumarate <=> L-Aspartate. L-Aspartate <=> Fumarate + Ammonia (R00490, EC 4.3.1.1). Catalysed by aspartate ammonia-lyase: LBUL_1622.
* L-Glutamate <=> L-Glutamine. L-Glutamine + H2O <=> L-Glutamate + Ammonia (R00256, EC 3.5.1.2, 6.3.5.5). Catalysed by carbamoyl-phosphate synthase large subunit: LBUL_0932, LBUL_1950; carbamoyl-phosphate synthase small subunit: LBUL_0931, LBUL_0975, LBUL_1034, LBUL_1951; phosphoribosylformylglycinamidine synthase subunit PurQ / glutaminase: LBUL_1336.
* L-Glutamate <=> D-Glutamate (R00260, EC 5.1.1.3). Catalysed by glutamate racemase: LBUL_0451.
* Pyridoxine <=> Pyridoxine phosphate. ATP + Pyridoxine <=> ADP + Pyridoxine phosphate (R01909, EC 2.7.1.35). Catalysed by pyridoxine kinase: LBUL_0033.
* L-Aspartate <=> D-Aspartate (R00491, EC 5.1.1.13). Catalysed by aspartate racemase: LBUL_1890.
* Pyruvate <=> Acetyl phosphate. Pyruvate + Orthophosphate + Oxygen <=> Acetyl phosphate + Hydrogen peroxide + CO2 (R00207, EC 1.2.3.3). Catalysed by pyruvate oxidase: LBUL_2034.
* Acetyl phosphate <=> Acetate. Acetyl phosphate + H2O <=> Acetate + Orthophosphate (R00317, EC 3.6.1.7). Catalysed by acylphosphatase: LBUL_1386.
* Pyruvate <=> (S)-Lactate. (S)-Lactate + NAD+ <=> Pyruvate + NADH + H+ (R00703, EC 1.1.1.27). Catalysed by L-lactate dehydrogenase: LBUL_0077, LBUL_0100.
* Pyruvate <=> (R)-Lactate. (R)-Lactate + NAD+ <=> Pyruvate + NADH + H+ (R00704, EC 1.1.1.28). Catalysed by D-lactate dehydrogenase: LBUL_0084, LBUL_0917.
* Pyruvate <=> L-Cysteine. L-Cysteine + H2O <=> Hydrogen sulfide + Pyruvate + Ammonia (R00782, EC 4.4.1.13). Catalysed by cysteine-S-conjugate beta-lyase: LBUL_1236; cysteine-S-conjugate beta-lyase: LBUL_1103.
* L-Cystine <=> Thiocysteine. L-Cystine + H2O <=> Pyruvate + Ammonia + Thiocysteine (R02408, EC 4.4.1.13). Catalysed by cysteine-S-conjugate beta-lyase: LBUL_1236; cysteine-S-conjugate beta-lyase: LBUL_1103.
* D-Alanine <=> D-Alanyl-D-alanine. ATP + 2 D-Alanine <=> ADP + Orthophosphate + D-Alanyl-D-alanine (R01150, EC 6.3.2.4). Catalysed by D-alanine-D-alanine ligase: LBUL_0161.
* D-Alanine <=> O-D-Alanyl-poly(ribitol phosphate). ATP + D-Alanine + Poly(ribitol phosphate) <=> AMP + Diphosphate + O-D-Alanyl-poly(ribitol phosphate) (R02718, EC 6.1.1.13). Catalysed by D-alanine--poly(phosphoribitol) ligase subunit 1: LBUL_1985; D-alanine--poly(phosphoribitol) ligase subunit 2: LBUL_1983.
* L-Cysteine + [Enzyme]-cysteine <=> [Enzyme]-S-sulfanylcysteine. [Enzyme]-cysteine + L-Cysteine <=> [Enzyme]-S-sulfanylcysteine + L-Alanine (R07460, EC 2.8.1.7). Catalysed by cysteine desulfurase: LBUL_0656, LBUL_0686.
* Phosphoenolpyruvate <=> Pyruvate. Nucleoside triphosphate + Pyruvate <=> NDP + Phosphoenolpyruvate (R02320, EC 2.7.1.40). Catalysed by pyruvate kinase: LBUL_0762.
* D-Glutamate <=> D-Glutamine. D-Glutamine + H2O <=> D-Glutamate + Ammonia (R01579, EC 3.5.1.2). Catalysed by phosphoribosylformylglycinamidine synthase subunit PurQ / glutaminase: LBUL_1336.
* D-Fructose 6-phosphate <=> D-Fructose 1,6-bisphosphate. Diphosphate + D-Fructose 6-phosphate <=> Orthophosphate + D-Fructose 1,6-bisphosphate (R00764, EC 2.7.1.90). Catalysed by ATP-dependent phosphofructokinase / diphosphate-dependent phosphofructokinase: LBUL_1642.
* GTP <=> Guanosine 3'-diphosphate 5'-triphosphate. ATP + GTP <=> AMP + Guanosine 3'-diphosphate 5'-triphosphate (R00429, EC 2.7.6.5). Catalysed by GTP diphosphokinase / guanosine-3',5'-bis(diphosphate) 3'-diphosphatase: LBUL_0810; GTP pyrophosphokinase: LBUL_0519, LBUL_0801.
* Guanosine 3'-diphosphate 5'-triphosphate <=> Guanosine 3',5'-bis(diphosphate). Guanosine 3'-diphosphate 5'-triphosphate + H2O <=> Guanosine 3',5'-bis(diphosphate) + Orthophosphate (R03409, EC 3.6.1.11, 3.6.1.40). Catalysed by exopolyphosphatase / guanosine-5'-triphosphate,3'-diphosphate pyrophosphatase: LBUL_0463.
* Guanosine 3',5'-bis(diphosphate) <=> GDP. Guanosine 3',5'-bis(diphosphate) + H2O <=> GDP + Diphosphate (R00336, EC 3.1.7.2). Catalysed by GTP diphosphokinase / guanosine-3',5'-bis(diphosphate) 3'-diphosphatase: LBUL_0810.
* GDP <=> GTP. GTP + Pyruvate <=> GDP + Phosphoenolpyruvate (R00430, EC 2.7.1.40). Catalysed by pyruvate kinase: LBUL_0762.
* Guanine <=> GMP. GMP + Diphosphate <=> Guanine + 5-Phospho-alpha-D-ribose 1-diphosphate (R01229, EC 2.4.2.22, 2.4.2.8). Catalysed by hypoxanthine phosphoribosyltransferase: LBUL_0480; xanthine phosphoribosyltransferase: LBUL_0250.
* Xanthine <=> Xanthosine 5'-phosphate. Xanthosine 5'-phosphate + Diphosphate <=> Xanthine + 5-Phospho-alpha-D-ribose 1-diphosphate (R02142, EC 2.4.2.22, 2.4.2.8). Catalysed by hypoxanthine phosphoribosyltransferase: LBUL_0480; xanthine phosphoribosyltransferase: LBUL_0250.
* Xanthosine 5'-phosphate <=> Xanthosine. Xanthosine 5'-phosphate + H2O <=> Xanthosine + Orthophosphate (R02719, EC 3.1.3.5). Catalysed by 5'-nucleotidase: LBUL_1272.
* GTP <=> dGTP. dGTP + Thioredoxin disulfide + H2O <=> GTP + Thioredoxin (R02020, EC 1.17.4.2). Catalysed by ribonucleoside-triphosphate reductase (thioredoxin): LBUL_0079.
* dGTP <=> dGMP. dGTP + H2O <=> dGMP + Diphosphate (R01855, EC 3.6.1.-). Catalysed by XTP/dITP diphosphohydrolase: LBUL_1479.
* Deoxyguanosine <=> dGMP. ATP + Deoxyguanosine <=> ADP + dGMP (R01967, EC 2.7.1.113). Catalysed by deoxyguanosine kinase: LBUL_2018.
* Deoxyguanosine <=> dGMP. dGMP + H2O <=> Deoxyguanosine + Orthophosphate (R01968, EC 3.1.3.5). Catalysed by 5'-nucleotidase: LBUL_1272.
* GTP <=> dGTP. GTP + Formate <=> dGTP + CO2 + H2O (R11633, EC 1.1.98.6). Catalysed by ribonucleoside-triphosphate reductase (formate): LBUL_0185.
* Dihydrofolate <=> Folate. Dihydrofolate + NAD+ <=> Folate + NADH + H+ (R02235, EC 1.5.1.3). Catalysed by dihydrofolate reductase: LBUL_0721.
* Folate <=> Tetrahydrofolate. Tetrahydrofolate + 2 NAD+ <=> Folate + 2 NADH + 2 H+ (R00937, EC 1.5.1.3). Catalysed by dihydrofolate reductase: LBUL_0721.
* Folinic acid <=> 5,10-Methenyltetrahydrofolate. ATP + Folinic acid + H+ <=> ADP + Orthophosphate + 5,10-Methenyltetrahydrofolate (R02301, EC 6.3.3.2). Catalysed by 5-formyltetrahydrofolate cyclo-ligase: LBUL_1375.
* Tetrahydrofolate <=> 10-Formyltetrahydrofolate. L-Methionyl-tRNA + 10-Formyltetrahydrofolate <=> Tetrahydrofolate + N-Formylmethionyl-tRNA (R03940, EC 2.1.2.9). Catalysed by methionyl-tRNA formyltransferase: LBUL_1309.
* Tetrahydrofolate <=> 5,10-Methenyltetrahydrofolate. 5'-Phosphoribosylglycinamide + 5,10-Methenyltetrahydrofolate + H2O <=> 5'-Phosphoribosyl-N-formylglycinamide + Tetrahydrofolate (R04326, EC 2.1.2.2). Catalysed by phosphoribosylglycinamide formyltransferase 1: LBUL_1332.
* Folate <=> Tetrahydrofolate. Tetrahydrofolate + 2 NADP+ <=> Folate + 2 NADPH + 2 H+ (R00940, EC 1.5.1.3). Catalysed by dihydrofolate reductase: LBUL_0721.
* Dihydrofolate <=> Folate. Dihydrofolate + NADP+ <=> Folate + NADPH + H+ (R02236, EC 1.5.1.3). Catalysed by dihydrofolate reductase: LBUL_0721.
* Thiosulfate <=> Sulfite. Thiosulfate + Cyanide ion <=> Sulfite + Thiocyanate (R01931, EC 2.8.1.1). Catalysed by thiosulfate sulfurtransferase: LBUL_1071.
* P1,P4-Bis(5'-adenosyl)tetraphosphate <=> ADP. P1,P4-Bis(5'-adenosyl)tetraphosphate + H2O <=> 2 ADP (R00125, EC 3.6.1.41). Catalysed by bis(5'-nucleosyl)-tetraphosphatase (symmetrical): LBUL_1393.
* AMP <=> Adenine. AMP + Diphosphate <=> Adenine + 5-Phospho-alpha-D-ribose 1-diphosphate (R00190, EC 2.4.2.7). Catalysed by adenine phosphoribosyltransferase: LBUL_1222.
* ATP <=> dATP. dATP + Thioredoxin disulfide + H2O <=> ATP + Thioredoxin (R02014, EC 1.17.4.2). Catalysed by ribonucleoside-triphosphate reductase (thioredoxin): LBUL_0079.
* dATP <=> dADP. dATP + Pyruvate <=> dADP + Phosphoenolpyruvate (R01138, EC 2.7.1.40). Catalysed by pyruvate kinase: LBUL_0762.
* dADP <=> dAMP. ATP + dAMP <=> ADP + dADP (R01547, EC 2.7.4.3). Catalysed by adenylate kinase: LBUL_0371.
* dAMP <=> Deoxyadenosine. dAMP + H2O <=> Deoxyadenosine + Orthophosphate (R02088, EC 3.1.3.5). Catalysed by 5'-nucleotidase: LBUL_1272.
* Deoxyadenosine <=> Deoxyinosine. Deoxyadenosine + H2O <=> Deoxyinosine + Ammonia (R02556, EC 3.5.4.4). Catalysed by adenosine deaminase: LBUL_1358.
* dAMP <=> Deoxyadenosine. ATP + Deoxyadenosine <=> ADP + dAMP (R02089, EC 2.7.1.76). Catalysed by deoxyadenosine kinase: LBUL_2017.
* ATP <=> dATP. ATP + Formate <=> dATP + CO2 + H2O (R11634, EC 1.1.98.6). Catalysed by ribonucleoside-triphosphate reductase (formate): LBUL_0185.
* L-Methionine <=> L-Methionine S-oxide. L-Methionine + Thioredoxin disulfide + H2O <=> L-Methionine S-oxide + Thioredoxin (R02025, EC 1.8.4.14). Catalysed by L-methionine (R)-S-oxide reductase: LBUL_0338.
* Cob(I)yrinate a,c diamide <=> Adenosyl cobyrinate a,c diamide. Cob(I)yrinate a,c diamide + ATP <=> Adenosyl cobyrinate a,c diamide + Triphosphate (R05220, EC 2.5.1.17). Catalysed by cob(I)alamin adenosyltransferase: LBUL_0082.
* 1-(5'-Phosphoribosyl)-5-amino-4-imidazolecarboxamide <=> 5-Amino-4-imidazolecarboxyamide. 1-(5'-Phosphoribosyl)-5-amino-4-imidazolecarboxamide + Diphosphate <=> 5-Amino-4-imidazolecarboxyamide + 5-Phospho-alpha-D-ribose 1-diphosphate (R04378, EC 2.4.2.7). Catalysed by adenine phosphoribosyltransferase: LBUL_1222.
* IMP <=> Hypoxanthine. IMP + Diphosphate <=> Hypoxanthine + 5-Phospho-alpha-D-ribose 1-diphosphate (R01132, EC 2.4.2.8). Catalysed by hypoxanthine phosphoribosyltransferase: LBUL_0480.
* IMP <=> GMP. IMP + Ammonia + NADP+ <=> GMP + NADPH + H+ (R01134, EC 1.7.1.7). Catalysed by GMP reductase: LBUL_0246.
* Dimethylallyl diphosphate <=> tRNA containing 6-isopentenyladenosine. Dimethylallyl diphosphate + tRNA adenine <=> Diphosphate + tRNA containing 6-isopentenyladenosine (R01122, EC 2.5.1.75). Catalysed by tRNA dimethylallyltransferase: LBUL_1371.
* D-Fructose 1-phosphate <=> Glycerone phosphate. D-Fructose 1-phosphate <=> Glycerone phosphate + D-Glyceraldehyde (R02568, EC 4.1.2.13). Catalysed by fructose-bisphosphate aldolase, class II: LBUL_1433.
* D-Fructose 1-phosphate <=> D-Fructose 1,6-bisphosphate. ATP + D-Fructose 1-phosphate <=> ADP + D-Fructose 1,6-bisphosphate (R13203, EC 2.7.1.56). Catalysed by 1-phosphofructokinase: LBUL_1888.
